Pantothenate and CoA biosynthesis in an organism or community that the file does not name
Subsystem of acIB-AMD-6 (celawson87/reverseEcology), a genome-scale metabolic model of an organism or community that the file does not name. It holds 5 reactions and 5 genes.
The model file names no subsystems; reactions are grouped by the subsystem or pathway that their identifiers have in BiGG, VMH, KEGG or MetaCyc, so a group may be only a fragment of its pathway.

1. 2,3-Dihydroxy-3-methylbutanoate:NADP+ oxidoreductase (isomerizing), EC 1.1.1.86
   NADPH + H+ + ALCTT <-> NADP + 2,3-Dihydroxy-isovalerate  (cytosol)
   Genes: acIB-AMD-6_CDS_1051

2. 2,3-Dihydroxy-3-methylbutanoate hydro-lyase, EC 4.2.1.9
   2,3-Dihydroxy-isovalerate -> H2O + 3-Methyl-2-oxobutanoate  (cytosol)
   Genes: acIB-AMD-6_CDS_1048

3. ATP:pantetheine-4'-phosphate adenylyltransferase, EC 2.7.7.3
   ATP + Phosphopantetheine <-> PPi + Dephospho-CoA  (cytosol)
   Genes: acIB-AMD-6_CDS_788 or acIB-AMD-6_CDS_663

4. ATP:dephospho-CoA 3'-phosphotransferase, EC 2.7.1.24
   ATP + Dephospho-CoA -> ADP + CoA  (cytosol)
   Genes: acIB-AMD-6_CDS_746

5. Pantoate NADP 2 oxidoreductase, EC 1.1.1.169
   NADP + Pantoate <-> NADPH + H+ + 2-Dehydropantoate  (cytosol)
   Genes: acIB-AMD-6_CDS_1051